model_thermofilum_v4 (SophiaSantos/DesignOptimizationMicrobialCommunities): Citrate cycle (TCA cycle)
Organism: an organism or community that the file does not name
13 reactions and 16 genes.

- Isocitrate + NAD+ <=> CO2 + NADH + 2-Oxoglutarate + H+ in the cytoplasmic. Isocitrate + NAD+ <=> 2-Oxoglutarate + CO2 + NADH + H+ (EC 1.1.1.286, 1.1.1.41), no gene assigned.
- CoA + 2 Oxidized ferredoxin + 2-Oxoglutarate => Succinyl-CoA + CO2 + 2 Reduced ferredoxin + 2 H+ in the cytoplasmic. CoA + 2-Oxoglutarate + 2 Oxidized ferredoxin => CO2 + 2 H+ + Succinyl-CoA + 2 Reduced ferredoxin (EC 1.2.7.11, 1.2.7.3), encoded by N186_RS00010 or N186_RS05810 or N186_RS00005.
- Succinyl-CoA + ADP + Orthophosphate <=> Succinate + CoA + ATP in the cytoplasmic. Orthophosphate + ADP + Succinyl-CoA <=> ATP + CoA + Succinate (EC 6.2.1.5), encoded by N186_RS03435 or N186_RS03440 or N186_RS05050.
- Succinate + Ubiquinone <=> Ubiquinol + Fumarate in the cytoplasmic. Succinate + Ubiquinone <=> Fumarate + Ubiquinol (EC 1.3.5.1), encoded by N186_RS06620 or N186_RS06615.
- Fumarate + H2O <=> (S)-Malate in the cytoplasmic. H2O + Fumarate <=> (S)-Malate (EC 4.2.1.2), no gene assigned.
- (S)-Malate + NAD+ <=> Oxaloacetate + NADH + H+ in the cytoplasmic. (S)-Malate + NAD+ <=> Oxaloacetate + NADH + H+ (EC 1.1.1.37, 1.1.1.299), no gene assigned.
- ADP + Orthophosphate + Oxaloacetate + Acetyl-CoA <=> CoA + Citrate + ATP in the cytoplasmic. Orthophosphate + ADP + Acetyl-CoA + Oxaloacetate <=> ATP + CoA + Citrate (EC 2.3.3.8), no gene assigned.
- Citrate <=> cis-Aconitate + H2O in the cytoplasmic. Citrate <=> cis-Aconitate + H2O (EC 4.2.1.3), no gene assigned.
- cis-Aconitate + H2O <=> Isocitrate in the cytoplasmic. H2O + cis-Aconitate <=> Isocitrate (EC 4.2.1.3), no gene assigned.
- ITP + Oxaloacetate => Phosphoenolpyruvate + CO2 + IDP in the cytoplasmic. ITP + Oxaloacetate => IDP + Phosphoenolpyruvate + CO2 (EC 4.1.1.32), encoded by N186_RS08610.
- GTP + Oxaloacetate <=> Phosphoenolpyruvate + CO2 + GDP in the cytoplasmic. GTP + Oxaloacetate <=> GDP + Phosphoenolpyruvate + CO2 (EC 4.1.1.32), encoded by N186_RS08610.
- 2 Reduced ferredoxin + CO2 + Acetyl-CoA + 2 H+ <=> CoA + 2 Oxidized ferredoxin + Pyruvate in the cytoplasmic. 2 Reduced ferredoxin + Acetyl-CoA + CO2 + 2 H+ <=> 2 Oxidized ferredoxin + Pyruvate + CoA (EC 1.2.7.11, 1.2.7.1), encoded by N186_RS04010 or N186_RS00010 or N186_RS03125 or N186_RS03115 or N186_RS04000 or N186_RS04015 or N186_RS03130 or N186_RS00005 or N186_RS05810.
- ATP + HCO3- + Pyruvate + H+ => ADP + Orthophosphate + Oxaloacetate in the cytoplasmic. ATP + Pyruvate + H+ + HCO3- => Orthophosphate + ADP + Oxaloacetate (EC 6.4.1.1), encoded by N186_RS01470.

Genes: N186_RS00010, N186_RS05810, N186_RS00005, N186_RS01470, N186_RS06620, N186_RS06615, N186_RS08610, N186_RS03435, N186_RS03440, N186_RS05050, N186_RS04010, N186_RS03125, N186_RS03115, N186_RS04000, N186_RS04015, N186_RS03130